KBase model GCF_000283615.1, a genome-scale metabolic model of Tetragenococcus halophilus NBRC 12172: subsystems with one or two reactions
The model file names no subsystems; reactions are grouped by the subsystem or pathway that their identifiers have in BiGG, VMH, KEGG or MetaCyc, so a group may be only a fragment of its pathway.

S-adenosyl-L-methionine cycle I
1. S-ribosylhomocysteine lyase (rxn05958_c0), EC 4.4.1.21
   S-Ribosylhomocysteine → Homocysteine + 4-5-dihydroxy-2-3-pentanedione  (cytosol)
   Genes: TEH_RS00455

(aminomethyl)phosphonate degradation
1. diphosphate phosphohydrolase (rxn00001_c0), EC 3.6.1.1
   H2O + PPi → 2 Phosphate + H+  (cytosol)
   Genes: TEH_RS07575

Methionine Metabolism
1. L-Serine hydro-lyase (adding homocysteine) (rxn00953_c0), EC 4.2.1.22
   L-Serine + Homocysteine ⇌ H2O + Cystathionine  (cytosol)
   Genes: TEH_RS02865

Cysteine Metabolism
1. O3-acetyl-L-serine:thiosulfate 2-amino-2-carboxyethyltransferase (reducing, L-cysteine-forming) (rxn05733_c0), EC 2.5.1.47, 2.5.1.49
   H2S2O3 + O-Acetyl-L-serine + trdrd → Acetate + H+ + Sulfite + L-Cysteine + trdox  (cytosol)
   Genes: TEH_RS02850

Taurine and hypotaurine metabolism
1. ATP:acetate phosphotransferase (rxn00225_c0), EC 2.7.2.1, 2.7.2.15
   ATP + Acetate ⇌ ADP + Acetylphosphate  (cytosol)
   Genes: TEH_RS01180
2. acetyl-CoA:phosphate acetyltransferase (rxn00173_c0), EC 2.3.1.8
   Phosphate + Acetyl-CoA ⇌ CoA + Acetylphosphate  (cytosol)
   Genes: TEH_RS05525

Transport, Vacuolar
1. H2Ot5 (rxn05319_c0)
   H2O [cytosol] → H2O [extracellular space]

Inositol phosphate metabolism
1. 1D-myo-Inositol 1-phosphate phosphohydrolase (rxn00881_c0), EC 3.1.3.25
   H2O + Inositol 1-phosphate → Phosphate + L-Inositol  (cytosol)
   Genes: TEH_RS07400
2. 1D-myo-Inositol 4-phosphate phosphohydrolase (rxn00882_c0), EC 3.1.3.25
   H2O + Inositol 4-phosphate → Phosphate + L-Inositol  (cytosol)
   Genes: TEH_RS07400

Purine and Pyrimidine Biosynthesis
1. dihydroorotic acid (menaquinone-8) (rxn08336_c0), EC 1.3.3.1
   S-Dihydroorotate + Menaquinone 8 → Orotate + Menaquinol 8  (cytosol)
   Genes: TEH_RS06970

Phenylalanine metabolism
1. acetaldehyde:NAD+ oxidoreductase (CoA-acetylating) (rxn00171_c0), EC 1.2.1.10
   NAD + CoA + Acetaldehyde ⇌ NADH + Acetyl-CoA + H+  (cytosol)
   Genes: TEH_RS10290
2. L-Phenylalanine:2-oxoglutarate aminotransferase (rxn00493_c0), EC 2.6.1.1, 2.6.1.5, 2.6.1.57
   2-Oxoglutarate + L-Phenylalanine ⇌ L-Glutamate + Phenylpyruvate  (cytosol)
   Genes: TEH_RS03765

poly(ribitol phosphate) wall teichoic acid biosynthesis I (B. subtilis)
1. UDP-N-acetyl-D-mannosamine:N-acetyl-beta-D-glucosaminyldiphosphoundecaprenol beta-1,4-N-acetylmannosaminyltransferase (rxn03852_c0), EC 2.4.1.187
   UDP-N-acetyl-D-mannosamine + Undecaprenyl diphospho N-acetyl-glucosamine ⇌ UDP + N-Acetyl-beta-D-mannosaminyl-1,4-N-acetyl-D- glucosaminyldiphosphoundecaprenol  (cytosol)
   Genes: TEH_RS07950 and TEH_RS07895

Cyanoamino acid metabolism
1. (5-Glutamyl)-peptide:amino-acid 5-glutamyltransferase (rxn02791_c0), EC 2.3.2.2
   L-Glutamate + L-3-Cyanoalanine ⇌ H2O + gamma-Glutamyl-beta-cyanoalanine  (cytosol)
   Genes: TEH_RS02315

glycerol degradation I
1. glycerol transport in/out via diffusion reversible (rxn05581_c0)
   Glycerol [cytosol] ⇌ Glycerol [extracellular space]
   Genes: TEH_RS08035

Teichoic acid biosynthesis
1. trans-hexaprenyltranstransferase (rxn03891_c0), EC 2.5.1.-, 2.5.1.30
   Isopentenyldiphosphate + all-trans-Hexaprenyl diphosphate → PPi + H+ + all-trans-Heptaprenyl diphosphate  (cytosol)
   Genes: TEH_RS12190 and TEH_RS00375 and TEH_RS00370

superpathway of phospholipid biosynthesis I (bacteria)
1. acyl-CoA:sn-glycerol-3-phosphate 1-O-acyltransferase (rxn10204_c0), EC 2.3.1.15
   Glycerol-3-phosphate + strcoa → CoA + 1-octadecanoyl-sn-glycerol 3-phosphate  (cytosol)
   Genes: TEH_RS07605 and TEH_RS10935

Peptidoglycan Metabolism
1. Undecaprenyl-diphospho-N-acetylmuramoyl-(N-acetylglucosamine)- (rxn03406_c0), EC 6.3.1.2
   ATP + NH3 + Undecaprenyl-diphospho-N-acetylmuramoyl-(N-acetylglucosamine)-L-alanyl-D-glutamyl-L-lysyl-D-alanyl-D-alanine → ADP + Phosphate + H+ + Undecaprenyl-diphospho-N-acetylmuramoyl-(N-acetylglucosamine)-L-alanyl-D-glutaminyl-L-lysyl-D-alanyl-D-alanine  (cytosol)
   Genes: TEH_RS04780 and TEH_RS11015

Synthesis and degradation of ketone bodies
1. acetyl-CoA:acetoacetyl-CoA C-acetyltransferase (thioester-hydrolysing, carboxymethyl-forming) (rxn01454_c0), EC 2.3.3.10, 4.1.3.5
   H2O + Acetyl-CoA + Acetoacetyl-CoA → CoA + H+ + HMG-CoA  (cytosol)
   Genes: TEH_RS09865

Lipoic acid metabolism
1. ATP:lipoate adenylyltransferase (rxn07584_c0), EC 2.7.7.63
   ATP + Lipoate ⇌ PPi + Lipoyl-AMP  (cytosol)
   Genes: TEH_RS03165 and TEH_RS09310 and TEH_RS03470

superoxide radicals degradation
1. Superoxide:superoxide oxidoreductase (rxn00206_c0), EC 1.15.1.1
   2 H+ + 2 O2- → O2 + H2O2  (cytosol)
   Genes: TEH_RS07785

Lysine degradation
1. 6-Amino-2-oxohexanoate cyclation (rxn02916_c0)
   2-Oxo-6-aminocaproate → H2O + H+ + delta1-Piperideine-2-carboxylate  (cytosol)

Oxidoreduction of electron transfer metabolites
1. NADH dehydrogenase (ubiquinone-8 & 3.5 protons) (rxn10122_c0), EC 1.6.5.3
   NADH [cytosol] + 4.5 H+ [cytosol] + Ubiquinone-8 [cytosol] ⇌ NAD [cytosol] + 3.5 H+ [extracellular space] + Ubiquinol-8 [cytosol]
   Genes: TEH_RS01070

rubber biosynthesis
1. Farnesyl diphosphate:Isopentenyl diphosphate farnesyl cistransferase (rxn03843_c0), EC 2.5.1.-
   Isopentenyldiphosphate + Farnesyldiphosphate → PPi + H+ + trans,trans,cis-Geranylgeranyl diphosphate  (cytosol)
   Genes: TEH_RS09560

Butanoate metabolism
1. rxn02527 (rxn02527_c0), EC 1.1.1.-
   NADH + H+ + Butanal ⇌ NAD + n-Butanol  (cytosol)
   Genes: TEH_RS11230

glycerol degradation V
1. Phosphoenolpyruvate:glycerone phosphotransferase (rxn00745_c0), EC 2.7.1.121
   Phosphoenolpyruvate + Glycerone ⇌ Pyruvate + Glycerone-phosphate  (cytosol)
   Genes: TEH_RS02330 or TEH_RS02330 or TEH_RS01330 or (TEH_RS01325 and TEH_RS02335)

heterolactic fermentation
1. rxn11040 (rxn11040_c0), EC 1.1.1.343, 1.1.1.44
   NAD + 6-Phospho-D-gluconate ⇌ NADH + CO2 + D-Ribulose5-phosphate  (cytosol)
   Genes: TEH_RS04375 and TEH_RS10150

ATP biosynthesis
1. F(1)-ATPase (rxn10042_c0), EC 3.6.3.14, 7.1.2.2
   ADP [cytosol] + Phosphate [cytosol] + 4 H+ [extracellular space] ⇌ H2O [cytosol] + ATP [cytosol] + 3 H+ [cytosol]
   Genes: TEH_RS08570 and TEH_RS08575 and TEH_RS08590 and TEH_RS08580 and TEH_RS08585

Carbohydrates and related molecules
1. 6-phospho-beta-glucosidase (rxn09992_c0)
   H2O + Salicin-6P → D-glucose-6-phosphate + Saligenin  (cytosol)
   Genes: TEH_RS05995 and TEH_RS02465 and TEH_RS05310 and TEH_RS08300 and TEH_RS02295 and TEH_RS02835 and TEH_RS09905 and TEH_RS03400

D-Alanine metabolism
1. alanine racemase (rxn00283_c0), EC 5.1.1.1
   L-Alanine ⇌ D-Alanine  (cytosol)
   Genes: TEH_RS00990
2. D-AlanineD-Alanine ligase (ADP-forming) (rxn00851_c0), EC 6.3.2.4
   ATP + 2 D-Alanine → ADP + Phosphate + H+ + Ala-Ala  (cytosol)

trehalose degradation III
1. trehalose 6-phosphate:phosphate b-D-glucosyltransferase (rxn04020_c0), EC 2.4.1.216
   Phosphate + Trehalose 6-phosphate ⇌ D-glucose-6-phosphate + beta-D-Glucose 1-phosphate  (cytosol)
   Genes: TEH_RS00210

aerobic respiration I (cytochrome c)
1. dihydronicotinamide adenine dinucleotide-coenzyme Q reductase (rxn08975_c0), EC 1.6.5.2, 1.6.5.3, 1.6.5.9
   NADH + H+ + Ubiquinone-8 → NAD + Ubiquinol-8  (cytosol)
   Genes: TEH_RS12180

acetoin degradation
1. acetyl-CoA:acetoin O-acetyltransferase (rxn09953_c0), EC 2.3.1.190
   NAD + CoA + ACTN ⇌ NADH + Acetyl-CoA + H+ + Acetaldehyde  (cytosol)
   Genes: TEH_RS00620 and TEH_RS00605 and TEH_RS00610 and TEH_RS00615

ophiobolin F biosynthesis
1. geranylgeranyl-diphosphate:isopentenyl-diphosphate transtransferase (rxn05287_c0), EC 2.5.1.81
   Isopentenyldiphosphate + Geranylgeranyl diphosphate → PPi + H+ + pendp  (cytosol)
   Genes: (TEH_RS12190 and TEH_RS00370) or TEH_RS00375

enterobacterial common antigen biosynthesis
1. UDP-N-acetyl-D-glucosamine:undecaprenyl-phosphate N-acetyl-D-glucosamine phosphotransferase (rxn08040_c0), EC 2.7.8.33
   UDP-N-acetylglucosamine + Undecaprenylphosphate ⇌ UMP + Undecaprenyl diphospho N-acetyl-glucosamine  (cytosol)
   Genes: TEH_RS03740

Quinone Biosynthesis
1. PPTT (rxn03892_c0), EC 2.5.1.-, 2.5.1.33
   Isopentenyldiphosphate + pendp → PPi + H+ + all-trans-Hexaprenyl diphosphate  (cytosol)
   Genes: (TEH_RS12190 and TEH_RS00370) or TEH_RS00375

Selenocompound metabolism
1. ATP:selenide, water phosphotransferase (rxn02569_c0), EC 2.7.9.3
   H2O + ATP + Selenide ⇌ Phosphate + AMP + 2 H+ + Selenophosphate  (cytosol)
   Genes: TEH_RS02980

Transport, extracellular
1. phosphate transport in/out via three Na+ symporter (rxn05313_c0), EC 2.A.58.-.-
   Phosphate [extracellular space] + 3 Na+ [extracellular space] ⇌ Phosphate [cytosol] + 3 Na+ [cytosol]
   Genes: TEH_RS06585
2. calcium transport in/out via proton antiporter (rxn05514_c0), EC 2.A.19.-.-
   Ca2+ [extracellular space] + H+ [cytosol] → Ca2+ [cytosol] + H+ [extracellular space]

Lipopolysaccharide Biosynthesis / Recycling
1. glucosyltransferase III (LPS core synthesis) (rxn08620_c0)
   UDP-glucose + glucosyl-galactosyl-glucosyl-inner core oligosaccharide lipid A ⇌ UDP + glucosyl-glucosyl-galactosyl-glucosyl-inner core oligosaccharide lipid A  (cytosol)
   Genes: TEH_RS12565

Channel-type facilitator
1. potassium transport out via proton antiport (rxn05596_c0), EC 2.A.37.-.-
   H+ [extracellular space] + K+ [cytosol] ⇌ H+ [cytosol] + K+ [extracellular space]
   Genes: TEH_RS00765 or TEH_RS06925 or TEH_RS07825

Nucleotide Metabolism
1. adenylate kinase (Inorganic triphosphate) (rxn10052_c0)
   AMP + Triphosphate ⇌ ADP + PPi  (cytosol)
   Genes: TEH_RS11070

superpathway of histidine, purine, and pyrimidine biosynthesis
1. (S)-dihydroorotate:quinone oxidoreductase (rxn08335_c0), EC 1.3.3.1, 1.3.5.2
   S-Dihydroorotate + Ubiquinone-8 → Orotate + Ubiquinol-8  (cytosol)
   Genes: TEH_RS06970

Transport, Outer Membrane Porin
1. Potassium uptake (rxn05206_c0), EC 1.A.1.-.-
   K+ [extracellular space] ⇌ K+ [cytosol]
   Genes: TEH_RS06455

sedoheptulose bisphosphate bypass
1. ATP:Sedoheptulose 7-phosphate 1-phosphotransferase (rxn01343_c0), EC 2.7.1.11
   ATP + Sedoheptulose7-phosphate ⇌ ADP + H+ + Sedoheptulose 1,7-bisphosphate  (cytosol)
   Genes: TEH_RS04340

Benzoate degradation
1. 4-Carboxymethylbut-3-en-4-olide enol-lactonohydrolase (rxn02144_c0), EC 3.1.1.24
   H2O + 3-oxoadipate-enol-lactone → H+ + 3-Oxoadipate  (cytosol)
   Genes: TEH_RS11670

pentose phosphate pathway (oxidative branch) I
1. D-glucose-6-phosphate:NADP+ 1-oxidoreductase (rxn00604_c0), EC 1.1.1.363, 1.1.1.49
   NADP + D-glucose-6-phosphate ⇌ NADPH + H+ + 6-phospho-D-glucono-1-5-lactone  (cytosol)
   Genes: TEH_RS03705

Transport, periplasmatic
1. cellobiose transport via PEP:Pyr PTS (rxn05518_c0)
   Phosphoenolpyruvate [cytosol] + CELB [extracellular space] ⇌ Pyruvate [cytosol] + cellobiose 6-phoshate [cytosol]
   Genes: (TEH_RS08140 and TEH_RS05320 and TEH_RS06000 and TEH_RS02920 and TEH_RS03395 and TEH_RS02570 and TEH_RS05780 and TEH_RS02575 and TEH_RS05330) or (TEH_RS08145 and TEH_RS02565 and TEH_RS08515 and TEH_RS05315)

beta-Alanine metabolism
1. L-aspartate 1-carboxy-lyase (beta-alanine-forming) (rxn00346_c0), EC 4.1.1.11, 4.1.1.15
   L-Aspartate + H+ → CO2 + beta-Alanine  (cytosol)
2. (R)-Pantoate:beta-alanine ligase (AMP-forming) (rxn01791_c0), EC 6.3.2.1
   ATP + beta-Alanine + Pantoate → PPi + AMP + 2 H+ + PAN  (cytosol)

superpathway of chorismate metabolism
1. 1,4-dihydroxy-2-naphthoate octaprenyltransferase (rxn08333_c0), EC 2.5.1.74
   1-4-Dihydroxy-2-naphthoate + Farnesylfarnesylgeraniol → CO2 + PPi + 2-Demethylmenaquinol 8  (cytosol)
2. GTP 7,8-8,9-dihydrolase (rxn00299_c0), EC 3.5.4.16
   H2O + GTP → Formate + H+ + 7,8-Dihydroneopterin 3'-triphosphate  (cytosol)

Fatty Acid Degradation
1. Acetyl-CoA:acetyl-CoA C-acetyltransferase (rxn00178_c0), EC 2.3.1.9
   2 Acetyl-CoA → CoA + Acetoacetyl-CoA  (cytosol)
2. Fatty acid oxidation (double bond on odd num. carbon), peroxisomal (rxn09467_c0)
   8 NADH + 9 Acetyl-CoA + 7 H2O2 + 9 H+ → 8 H2O + 8 NAD + 7 O2 + 8 CoA + Octadecenoyl-CoA  (cytosol)

L-leucine degradation I
1. 4-methyl-2-oxopentanoate:NAD+ oxidoreductase (CoA-mehtylpropanoylating) (rxn01207_c0), EC 1.2.1.25
   NADH + CO2 + Isovaleryl-CoA → NAD + CoA + 4MOP  (cytosol)

Nucleotides and nucleic acids
1. uricase (rxn09370_c0), EC 1.7.3.3
   CO2 + H2O2 + H+ + Allantoin → 2 H2O + O2 + Urate  (cytosol)

Valine, leucine, and isoleucine metabolism
1. acyl-CoA dehydrogenase (isovaleryl-CoA) (rxn13659_c0), EC 1.3.99.10
   NADH + H+ + Dimethylacryloyl-CoA → NAD + Isovaleryl-CoA  (cytosol)

NAD de novo biosynthesis IV (anaerobic)
1. L-aspartate : fumarate oxidoreductase (deaminating) (rxn08168_c0), EC 1.4.3.16
   L-Aspartate + Fumarate → Succinate + H+ + Iminoaspartate  (cytosol)

Fatty Acid Metabolism
1. stearoyl-CoA desaturase (n-C18:0CoA -> n-C18:1CoA) (rxn09458_c0)
   2 H2O + NADP + Octadecenoyl-CoA → NADPH + O2 + 2 H+ + strcoa  (cytosol)

Valine, leucine and isoleucine biosynthesis
1. (R)-2,3-Dihydroxy-3-methylpentanoate hydro-lyase (rxn03437_c0), EC 4.2.1.9
   2,3-Dihydroxy-3-methylvalerate → H2O + 3MOP  (cytosol)

superpathway of branched chain amino acid biosynthesis
1. ketol-acid reductoisomerase (2-Acetolactate) (rxn08764_c0), EC 1.1.1.86
   NADPH + H+ + 2-Aceto-2-hydroxybutanoate → NADP + 2,3-Dihydroxy-3-methylvalerate  (cytosol)

Cofactor Metabolism
1. 2-succinyl-6-hydroxy-2,4-cyclohexadiene-1-carboxylate synthase (rxn10626_c0)
   4-Oxobutanoate + Isochorismate → Pyruvate + SHCHC  (cytosol)

L-lysine biosynthesis I
1. L-Aspartate-4-semialdehyde hydro-lyase (adding pyruvate and cyclizing) (rxn01644_c0), EC 4.2.1.52
   Pyruvate + L-Aspartate4-semialdehyde → 2 H2O + H+ + Dihydrodipicolinate  (cytosol)